One subsystem of Path2Models BMID000000142138, a genome-scale metabolic model of Francisella tularensis subsp. holarctica F92: 5 reactions and 6 genes.
The model assigns no subsystems; reactions are grouped by the KEGG pathway of their KEGG reaction, so a group may be only a fragment of its pathway. Arrows are two-way because the pipeline did not curate directions.

reaction | equation | compartment | EC | gene rule | PMID
ATP:D-glucose 6-phosphotransferase | H(+) + beta-D-glucose 6-phosphate(2-) + ADP <=> ATP + D-glucopyranose | intracellular | 2.7.1.1, 2.7.1.2 | F92_02185 or F92_07080 | -
1D-myo-Inositol 3-phosphate phosphohydrolase | H2O + 1D-myo-inositol 3-phosphate(2-) <=> myo-inositol + phosphate | intracellular | 3.1.3.25 | F92_06265 | -
dTDPglucose 4,6-hydro-lyase | H2O + dTDP-4-dehydro-6-deoxy-alpha-D-glucose <=> dTDP-alpha-D-glucose | intracellular | 4.2.1.46 | F92_03305 | -
dTTP:alpha-D-glucose-1-phosphate thymidylyltransferase | H(+) + diphosphate(3-) + dTDP-alpha-D-glucose <=> H(+) + dTTP(3-) + alpha-D-glucose 1-phosphate(2-) | intracellular | 2.7.7.24, 2.7.7.33 | F92_03300 | -
alpha-D-Glucose 1-phosphate 1,6-phosphomutase | beta-D-glucose 6-phosphate(2-) <=> alpha-D-glucose 1-phosphate(2-) | intracellular | 5.4.2.2, 5.4.2.5 | F92_02625 | -

Genes: F92_02185, F92_07080, F92_06265, F92_03305, F92_03300, F92_02625

Subsystem: Streptomycin biosynthesis